One subsystem of AGORA2 Helicobacter pylori SNT49, a genome-scale metabolic model of Helicobacter pylori SNT49, version 2.01: 11 reactions and 19 genes.
Reactions are grouped by the subsystem they have in other AGORA2 strains.

- Amide + H2O <=> R total + Ammonium in the cytoplasm. Amide hydrolase, encoded by HPSNT_RS03785.
- 2,3-bisphosphonato-D-glycerate(5-) + ATP + H+ <=> ADP + Cyclic 2,3-bisphospho-D-glycerate + phosphate in the cytoplasm. cyclic 2,3-diphosphoglycerate synthase, encoded by HPSNT_RS02250.
- L-arginine + Glyceraldehyde 3-phosphate <=> H+ + L-N2-(2-Carboxyethyl)arginine + phosphate in the cytoplasm. D-Glyceraldehyde 3-phosphate phosphatase, encoded by WP_000346554.1 or HPSNT_RS03250.
- CO2 + H2O <=> H+ + Bicarbonate in the cytoplasm. Carboxylic Acid Dissociation (EC 4.2.1.1), encoded by WP_014536785.1 or WP_000643015.1 or HPSNT_RS00020 or HPSNT_RS05755 or WP_000650194.1.
- tRNA-Containing-N7-Methylguanine + S-Adenosyl-L-homocysteine + H+ <=> tRNA-Guanine + S-Adenosyl-L-methionine in the cytoplasm. S-Adenosyl-L-Methionine:tRNA Guanine N7-Methyltransferase; (EC 2.1.1.33), encoded by WP_000278627.1 or WP_014536778.1 or WP_001050893.1.
- N-Substituted-Aminoacyl-tRNA + H2O => N-Substituted-Amino-Acid + tRNA in the cytoplasm. Aminoacyl-tRNA Aminoacylhydrolase (EC 3.1.1.29), encoded by HPSNT_RS02495.
- 2-Hydroxymethylnaphthalene + NAD+ <=> 2-Naphthaldehyde + H+ + NADH in the cytoplasm. alcohol:NAD+ oxidoreductase, encoded by HPSNT_RS05325.
- 1-Hydroxymethylnaphthalene + NAD+ <=> 1-Naphthaldehyde + H+ + NADH in the cytoplasm. alcohol:NAD+ oxidoreductase, encoded by HPSNT_RS05325.
- Primary alcohol + NAD+ <=> Aldehyde + H+ + NADH in the cytoplasm. primary_alcohol:NAD+ oxidoreductase, encoded by HPSNT_RS05325.
- Hydrogen peroxide + methanol => formaldehyde + 2 H2O in the cytoplasm. Peroxidase (Multiple Substrates) (EC 1.11.1.21, 1.11.1.6, 1.11.1.7), encoded by WP_000719562.1 or HPSNT_RS04370 or HPSNT_RS02425 or WP_000247358.1 or WP_000961652.1.
- Secondary alcohol + NAD+ <=> H+ + Ketone + NADH in the cytoplasm. Secondary_alcohol:NAD+ oxidoreductase, encoded by HPSNT_RS05325.

Genes: HPSNT_RS03785, HPSNT_RS02250, WP_000346554.1, HPSNT_RS03250, WP_014536785.1, WP_000643015.1, HPSNT_RS00020, HPSNT_RS05755, WP_000650194.1, WP_000278627.1, WP_014536778.1, WP_001050893.1, HPSNT_RS02495, HPSNT_RS05325, WP_000719562.1, HPSNT_RS04370, HPSNT_RS02425, WP_000247358.1, WP_000961652.1

Subsystem: Miscellaneous